One subsystem of GCA_023347275.1 (dienerlab/2026_strain_course), a genome-scale metabolic model of an organism or community that the file does not name: 7 reactions and 2 genes.

reaction | equation | compartment | EC | gene rule | PMID
pyruvate:pyruvate acetaldehydetransferase (decarboxylating) | H+ + 2 Pyruvate → CO2 + ALCTT | cytosol | 2.2.1.6 | CP094468_1_2162 or CP094468_1_286 | -
2-Acetolactate pyruvate-lyase (carboxylating) | ALCTT + TPP ⇌ Pyruvate + 2-Hydroxyethyl-ThPP | cytosol | 2.2.1.6 | CP094468_1_2162 or CP094468_1_286 | -
pyruvate:thiamin diphosphate acetaldehydetransferase (decarboxylating) | H+ + Pyruvate + TPP → CO2 + 2-Hydroxyethyl-ThPP | cytosol | 2.2.1.6 | CP094468_1_2162 or CP094468_1_286 | -
(S)-2-Aceto-2-hydroxybutanoate pyruvate-lyase (carboxylating) | 2-Hydroxyethyl-ThPP + 2-Oxobutyrate ⇌ TPP + 2-Aceto-2-hydroxybutanoate | cytosol | 2.2.1.6 | CP094468_1_2162 or CP094468_1_286 | -
(S)-2-Acetolactate pyruvate-lyase (carboxylating) | TPP + (2S)-2-hydroxy-2-methyl-3-oxobutanoate ⇌ Pyruvate + 2-Hydroxyethyl-ThPP | cytosol | 2.2.1.6 | CP094468_1_2162 or CP094468_1_286 | -
pyruvate:2-oxobutanoate acetaldehydetransferase (decarboxylating) | H+ + Pyruvate + 2-Oxobutyrate → CO2 + 2-Aceto-2-hydroxybutanoate | cytosol | 2.2.1.6 | CP094468_1_2162 or CP094468_1_286 | -
pyruvate:pyruvate acetaldehydetransferase (decarboxylating) | H+ + 2 Pyruvate → CO2 + (2S)-2-hydroxy-2-methyl-3-oxobutanoate | cytosol | 2.2.1.6 | CP094468_1_2162 or CP094468_1_286 | -

Genes: CP094468_1_2162, CP094468_1_286

Subsystem: pyruvate fermentation to (R)-acetoin I